Taurine and hypotaurine metabolism - Microbacterium sp. Clip185
KEGG pathway mcli00430
Organism: Microbacterium sp. Clip185 (Prokaryotes > Bacteria > Actinomycetota > Microbacterium)
Genes are placed on KEGG's reference pathway by orthology. The organism may not use every step.
Only part of this genome's gene assignments is listed here.
Class: Metabolism > Metabolism of other amino acids

## Reactions
  Acetyl-CoA <=> Acetyl phosphate. Acetyl-CoA + Orthophosphate <=> CoA + Acetyl phosphate (R00230, EC 2.3.1.8). Catalysed by phosphate acetyltransferase: pta (PQV94_11800).

## Modules complete in this genome
  Phosphate acetyltransferase-acetate kinase pathway, acetyl-CoA => acetate (M00579)
